One subsystem of 2702.191 (emmamglass/PATHGENN), a genome-scale metabolic model of Gardnerella vaginalis: 4 reactions and 3 genes.
The model file names no subsystems; reactions are grouped by the subsystem or pathway that their identifiers have in BiGG, VMH, KEGG or MetaCyc, so a group may be only a fragment of its pathway.
Identifiers like gvh:HMPREF9231_0304 are KEGG genes, often of other species, which seem to stand in for this genome's matching genes.

1. Propionyl-Coa Carboxylase, EC 6.4.1.3
   Propionyl-CoA + ATP + H2CO3 -> D-methylmalonyl-CoA + ADP + Phosphate + H+  (cytosol)
   Genes: gvh:HMPREF9231_0304 or gvg:HMPREF0421_21230

2. Valine Transaminase, EC 2.6.1.42, 2.6.1.6
   2-Oxoglutarate + L-Valine <-> L-Glutamate + 3-Methyl-2-oxobutanoate  (cytosol)
   Genes: gvg:HMPREF0421_20722

3. Isoleucine Transaminase, EC 2.6.1.42
   L-Isoleucine + 2-Oxoglutarate <-> 3MOP + L-Glutamate  (cytosol)
   Genes: gvg:HMPREF0421_20722

4. BRANCHED-CHAINAMINOTRANSFERLEU-RXN, EC 2.6.1.42, 2.6.1.6, 2.6.1.67
   L-Leucine + 2-Oxoglutarate <-> 4MOP + L-Glutamate  (cytosol)
   Genes: gvg:HMPREF0421_20722

Genes: gvh:HMPREF9231_0304, gvg:HMPREF0421_21230, gvg:HMPREF0421_20722

Subsystem: Valine, leucine and isoleucine degradation